Cardiolipin Biosynthesis CL(14:0/18:0/18:1(9Z)/16:1(9Z)) (SMP0200587)

Organism: Homo sapiens
Category: Metabolite Pathway / Metabolic

Description
Cardiolipin (CL) is an important component of the inner mitochondrial membrane where it constitutes about 20% of the total lipid composition. It is essential for the optimal function of numerous enzymes that are involved in mitochondrial energy metabolism (Wikipedia). Cardiolipin biosynthesis occurs mainly in the mitochondria, but there also exists an alternative synthesis route for CDP-diacylglycerol that takes place in the endoplasmic reticulum. This second route may supplement this pathway. All membrane-localized enzymes are coloured dark green in the image. First, dihydroxyacetone phosphate (or glycerone phosphate) from glycolysis is used by the cytosolic enzyme glycerol-3-phosphate dehydrogenase [NAD(+)] to synthesize sn-glycerol 3-phosphate. Second, the mitochondrial outer membrane enzyme glycerol-3-phosphate acyltransferase esterifies an acyl-group to the sn-1 position of sn-glycerol 3-phosphate to form 1-acyl-sn-glycerol 3-phosphate (lysophosphatidic acid or LPA). Third, the enzyme 1-acyl-sn-glycerol-3-phosphate acyltransferase converts LPA into phosphatidic acid (PA or 1,2-diacyl-sn-glycerol 3-phosphate) by esterifying an acyl-group to the sn-2 position of the glycerol backbone. PA is then transferred to the inner mitochondrial membrane to continue cardiolipin synthesis. Fourth, magnesium-dependent phosphatidate cytidylyltransferase catalyzes the conversion of PA into CDP-diacylglycerol. Fifth, CDP-diacylglycerol--glycerol-3-phosphate 3-phosphatidyltransferase synthesizes phosphatidylglycerophosphate (PGP). Sixth, phosphatidylglycerophosphatase and protein-tyrosine phosphatase dephosphorylates PGP to form phosphatidylglycerol (PG). Last, cardiolipin synthase catalyzes the synthesis of cardiolipin by transferring a phosphatidyl group from a second CDP-diacylglycerol to PG. It requires a divalent metal cation cofactor.

Proteins
Glycerol-3-phosphate dehydrogenase [NAD(+)], cytoplasmic (GPD1, P21695); 1-Acyl-sn-glycerol-3-phosphate acyltransferase epsilon (AGPAT5, Q9NUQ2); Phosphatidate cytidylyltransferase 2 (CDS2, O95674); CDP-diacylglycerol--glycerol-3-phosphate 3-phosphatidyltransferase, mitochondrial (PGS1, Q32NB8); Phosphatidylglycerophosphatase and protein-tyrosine phosphatase 1 (PTPMT1, Q8WUK0); Cardiolipin synthase (CRLS1, Q9UJA2); Glycerol-3-phosphate acyltransferase

Genes in the diagram
GPAM

Metabolites
CDP-DG(14:0/18:0); CDP-DG(18:1(9Z)/16:1(9Z)); Coenzyme A; Cytidine monophosphate; Cytidine triphosphate; Dihydroxyacetone phosphate; Glycerol 3-phosphate; Hydrogen Ion; LysoPA(14:0/0:0); NAD; NADH; PA(14:0/18:0); PG(16:0/16:0); PGP(14:0/18:0); Phosphate; Pyrophosphate; Stearoyl-CoA; Tetradecanoyl-CoA ; Water

Reactions among these elements
1. Dihydroxyacetone phosphate + NADH => Glycerol 3-phosphate + NAD; catalysed by Glycerol-3-phosphate dehydrogenase [NAD(+)], cytoplasmic (GPD1)
2. CDP-DG(14:0/18:0) + Glycerol 3-phosphate => PGP(14:0/18:0) + Cytidine monophosphate; catalysed by CDP-diacylglycerol--glycerol-3-phosphate 3-phosphatidyltransferase, mitochondrial
3. Tetradecanoyl-CoA  + Glycerol 3-phosphate => Coenzyme A + LysoPA(14:0/0:0); catalysed by Glycerol-3-phosphate acyltransferase (GPAM), glycerol-3-phosphate acyltransferase
4. LysoPA(14:0/0:0) + Stearoyl-CoA => Coenzyme A + PA(14:0/18:0); catalysed by 1-Acyl-sn-glycerol-3-phosphate acyltransferase epsilon

References
PMID 16678169, PMID 21173190, PMID 22409430, PMID 18238778, PMID 24549054, PMID 7772607, PMID 14702039, PMID 17974005